AzL1_transposed_filled_constrained (YahyaFarooqi/AntiGEM): Exchange and demand reactions
Organism: Bacillus subtilis subsp. subtilis str. 168
18 reactions.

Boundary reactions, extracellular space, leaves the system: Acetate; CO2; Glycolate; H2O.

Boundary reactions, extracellular space, enters the system: Iron (Fe3+); D-Glucose; L-Glutamate; Calcium; Sulfate; L-Tryptophan; Potassium; Magnesium; O2; Phosphate.

Boundary reactions, extracellular space, closed by default: Allantoin; Succinate.

Boundary reactions, extracellular space, both ways: Citrate; Ammonium.